SRR9220579.asm1 (Gibbons-Lab/2021_microbiome_course_data): Glycerophospholipid metabolism (part 1 of 2)
Organism: an organism or community that the file does not name
162 reactions and 29 genes.
The model file names no subsystems; reactions are grouped by the subsystem or pathway that their identifiers have in BiGG, VMH, KEGG or MetaCyc, so a group may be only a fragment of its pathway.

1. 2 acyl acyl carrier protein glycerophospho glycerol acyltransferase  n C160 (2AACLPGT161)
   2-Acyl-sn-glycero-3-phosphoglycerol (n-C16:1) + Cis-hexadec-9-enoyl-[acyl-carrier protein] (n-C16:1) => Acyl carrier protein + Phosphatidylglycerol (dihexadec-9-enoyl, n-C16:1)  (cytosol)
   Genes: k141_1584_39

2. 2 acyl acyl carrier protein glycerophospho glycerol acyltransferase  n C160 (2AACLPPEAT161)
   2-Acyl-sn-glycero-3-phosphoethanolamine (n-C16:1) + Cis-hexadec-9-enoyl-[acyl-carrier protein] (n-C16:1) => Acyl carrier protein + Phosphatidylethanolamine (dihexadec-9enoyl, n-C16:1)  (cytosol)
   Genes: k141_1584_39

3. 2-acyl-glycerophospho-ethanolamine acyltransferase (n-C14:0) (2AGPEAT140)
   2-Acyl-sn-glycero-3-phosphoethanolamine (n-C14:0) + ATP + Tetradecanoate (n-C14:0) => AMP + Phosphatidylethanolamine (ditetradecanoyl, n-C14:0) + Diphosphate  (cytosol)
   Genes: k141_1584_38
   MetaNetX MNXR94758

4. 2-acyl-glycerophospho-ethanolamine acyltransferase (n-C16:0) (2AGPEAT160), EC 2.3.1.40
   2-Acyl-sn-glycero-3-phosphoethanolamine (n-C16:0) + ATP + Hexadecanoate (n-C16:0) => AMP + Phosphatidylethanolamine (dihexadecanoyl, n-C16:0) + Diphosphate  (cytosol)
   Genes: k141_1584_38
   MetaNetX MNXR94760

5. 2-acyl-glycerophospho-ethanolamine acyltransferase (n-C18:0) (2AGPEAT180), EC 2.3.1.40
   2-Acyl-sn-glycero-3-phosphoethanolamine (n-C18:0) + ATP + Octadecanoate (n-C18:0) => AMP + Phosphatidylethanolamine (dioctadecanoyl, n-C18:0) + Diphosphate  (cytosol)
   Genes: k141_1584_38
   MetaNetX MNXR94762

6. 2-acyl-glycerophospho-ethanolamine acyltransferase (n-C18:1) (2AGPEAT181)
   2-Acyl-sn-glycero-3-phosphoethanolamine (n-C18:1) + ATP + Octadecenoate (n-C18:1) => AMP + Phosphatidylethanolamine (dioctadec-11-enoyl, n-C18:1) + Diphosphate  (cytosol)
   Genes: k141_1584_38
   MetaNetX MNXR94763

7. 2-acyl-glycerophospho-glycerol acyltransferase (n-C14:0) (2AGPGAT140)
   2-Acyl-sn-glycero-3-phosphoglycerol (n-C14:0) + ATP + Tetradecanoate (n-C14:0) => AMP + Phosphatidylglycerol (ditetradecanoyl, n-C14:0) + Diphosphate  (cytosol)
   Genes: k141_1584_38
   MetaNetX MNXR94772

8. 2-acyl-glycerophospho-glycerol acyltransferase (n-C16:0) (2AGPGAT160)
   2-Acyl-sn-glycero-3-phosphoglycerol (n-C16:0) + ATP + Hexadecanoate (n-C16:0) => AMP + Phosphatidylglycerol (dihexadecanoyl, n-C16:0) + Diphosphate  (cytosol)
   Genes: k141_1584_38
   MetaNetX MNXR94774

9. Cardiolipin synthase (n-C16:0) (CLPNS160)
   2 Phosphatidylglycerol (dihexadecanoyl, n-C16:0) <=> Cardiolipin (tetrahexadecanoyl, n-C16:0) + Glycerol  (cytosol)
   Genes: k141_607_11 or k141_71_3
   MetaNetX MNXR96784

10. 2-acyl-glycerophospho-glycerol acyltransferase (n-C18:0) (2AGPGAT180)
   2-Acyl-sn-glycero-3-phosphoglycerol (n-C18:0) + ATP + Octadecanoate (n-C18:0) => AMP + Phosphatidylglycerol (dioctadecanoyl, n-C18:0) + Diphosphate  (cytosol)
   Genes: k141_1584_38
   MetaNetX MNXR94776

11. 2-acyl-glycerophospho-glycerol acyltransferase (n-C18:1) (2AGPGAT181)
   2-Acyl-sn-glycero-3-phosphoglycerol (n-C18:1) + ATP + Octadecenoate (n-C18:1) => AMP + Phosphatidylglycerol (dioctadec-11-enoyl, n-C18:1) + Diphosphate  (cytosol)
   Genes: k141_1584_38
   MetaNetX MNXR94777

12. Acyl-(acyl carrier protein):phosphate acyltransferase (C12:0) (ACPPAT120)
   Dodecanoyl-ACP (n-C12:0ACP) + H+ + Phosphate => Acyl carrier protein + Dodecanoly-phosphate (n-C12:0)  (cytosol)
   Genes: k141_1128_55 or (k141_1128_51 and k141_1128_55)
   MetaNetX MNXR95395

13. Acyl-phosphate:glycerol-3-phosphate acyltransferase (C12:0) (APG3PAT120)
   Dodecanoly-phosphate (n-C12:0) + Glycerol 3-phosphate => 1-dodecanoyl-sn-glycerol 3-phosphate + H+ + Phosphate  (cytosol)
   Genes: k141_297_20
   MetaNetX MNXR95869

14. 1-tetradecanoyl-sn-glycerol 3-phosphate O-acyltransferase (n-C12:0) (AGPAT120), EC 2.3.1.51
   1-dodecanoyl-sn-glycerol 3-phosphate + Dodecanoyl-ACP (n-C12:0ACP) => Acyl carrier protein + 1,2-didodecanoyl-sn-glycerol 3-phosphate  (cytosol)
   Genes: k141_1133_2
   MetaNetX MNXR95558

15. CDP-diacylglycerol synthetase (n-C12:0) (DASYN120), EC 2.7.7.41
   CTP + H+ + 1,2-didodecanoyl-sn-glycerol 3-phosphate => CDP-1,2-didodecanoylglycerol + Diphosphate  (cytosol)
   Genes: k141_1556_3 or k141_1713_40
   MetaNetX MNXR97154

16. CDP-Diacylglycerol pyrophostatase (n-C12:0) (CDAPPA120), EC 3.6.1.26
   CDP-1,2-didodecanoylglycerol + H2O => CMP + 2 H+ + 1,2-didodecanoyl-sn-glycerol 3-phosphate  (cytosol)
   Genes: k141_100_20
   MetaNetX MNXR96500

17. Phosphatidate phosphatase (n-C12:0) (PAPA120)
   H2O + 1,2-didodecanoyl-sn-glycerol 3-phosphate => 1,2-Diacyl-sn-glycerol (didodecanoyl, n-C12:0) + Phosphate  (cytosol)
   Genes: k141_97_15
   MetaNetX MNXR102347

18. Diacylglycerol kinase (n-C12:0) (DAGK120)
   1,2-Diacyl-sn-glycerol (didodecanoyl, n-C12:0) + ATP => ADP + H+ + 1,2-didodecanoyl-sn-glycerol 3-phosphate  (cytosol)
   Genes: k141_327_18
   MetaNetX MNXR97091

19. Phosphatidylglycerol synthase (n-C12:0) (PGSA120), EC 2.7.8.5
   CDP-1,2-didodecanoylglycerol + Glycerol 3-phosphate => CMP + H+ + Phosphatidylglycerophosphate (didodecanoyl, n-C12:0)  (cytosol)
   Genes: k141_300_20
   MetaNetX MNXR102589

20. Phosphatidylglycerol phosphate phosphatase (n-C14:0) (PGPP120), EC 3.1.3.27
   H2O + Phosphatidylglycerophosphate (didodecanoyl, n-C12:0) => Phosphatidylglycerol (didodecanoyl, n-C12:0) + Phosphate  (cytosol)
   Genes: k141_784_29 or k141_97_15
   MetaNetX MNXR102560

21. Phosphatidylserine syntase (n-C12:0) (PSSA120), EC 2.7.8.8
   CDP-1,2-didodecanoylglycerol + L-Serine => CMP + H+ + Phosphatidylserine (didodecanoyl, n-C12:0)  (cytosol)
   Genes: k141_1777_66
   MetaNetX MNXR103266

22. Phosphatidylserine decarboxylase (n-C12:0) (PSD120), EC 4.1.1.65
   H+ + Phosphatidylserine (didodecanoyl, n-C12:0) => CO2 + Phosphatidylethanolamine (didodecanoyl, n-C12:0)  (cytosol)
   Genes: k141_184_41
   MetaNetX MNXR103229

23. Acylphosphatase (C12:0) (APH120)
   Dodecanoly-phosphate (n-C12:0) + H2O => Dodecanoate (n-C12:0) + 2 H+ + Phosphate  (cytosol)
   Genes: k141_1184_38
   MetaNetX MNXR95876

24. 2-acyl-glycerophospho-ethanolamine acyltransferase (n-C12:0) (2AGPEAT120)
   2-Acyl-sn-glycero-3-phosphoethanolamine (n-C12:0) + ATP + Dodecanoate (n-C12:0) => AMP + Phosphatidylethanolamine (didodecanoyl, n-C12:0) + Diphosphate  (cytosol)
   Genes: k141_1584_38
   MetaNetX MNXR94757

25. 2-acyl-glycerophospho-glycerol acyltransferase (n-C12:0) (2AGPGAT120)
   2-Acyl-sn-glycero-3-phosphoglycerol (n-C12:0) + ATP + Dodecanoate (n-C12:0) => AMP + Phosphatidylglycerol (didodecanoyl, n-C12:0) + Diphosphate  (cytosol)
   Genes: k141_1584_38
   MetaNetX MNXR94771

26. Acyl-(acyl carrier protein):phosphate acyltransferase (C14:1) (ACPPAT141)
   H+ + Phosphate + Cis-tetradec-7-enoyl-[acyl-carrier protein] (n-C14:1) => Acyl carrier protein + Tetradecanoyl-phosphate (n-C14:1)  (cytosol)
   Genes: k141_1128_55 or (k141_1128_51 and k141_1128_55)
   MetaNetX MNXR95397

27. Acyl-phosphate:glycerol-3-phosphate acyltransferase (C14:1) (APG3PAT141)
   Glycerol 3-phosphate + Tetradecanoyl-phosphate (n-C14:1) => 1-tetradec-7-enoyl-sn-glycerol 3-phosphate + H+ + Phosphate  (cytosol)
   Genes: k141_297_20
   MetaNetX MNXR95871

28. 1-tetradec-7-enoyl-sn-glycerol 3-phosphate O-acyltransferase (n-C14:1) (AGPAT141), EC 2.3.1.51
   1-tetradec-7-enoyl-sn-glycerol 3-phosphate + Cis-tetradec-7-enoyl-[acyl-carrier protein] (n-C14:1) => Acyl carrier protein + 1,2-ditetradec-7-enoyl-sn-glycerol 3-phosphate  (cytosol)
   Genes: k141_1133_2
   MetaNetX MNXR95560

29. CDP-diacylglycerol synthetase (n-C14:1) (DASYN141), EC 2.7.7.41
   CTP + H+ + 1,2-ditetradec-7-enoyl-sn-glycerol 3-phosphate => CDP-1,2-ditetradec-7-enoylglycerol + Diphosphate  (cytosol)
   Genes: k141_1556_3 or k141_1713_40
   MetaNetX MNXR97156

30. CDP-Diacylglycerol pyrophostatase (n-C14:1) (CDAPPA141), EC 3.6.1.26
   CDP-1,2-ditetradec-7-enoylglycerol + H2O => CMP + 2 H+ + 1,2-ditetradec-7-enoyl-sn-glycerol 3-phosphate  (cytosol)
   Genes: k141_100_20
   MetaNetX MNXR96502

31. Phosphatidate phosphatase (n-C14:1) (PAPA141)
   H2O + 1,2-ditetradec-7-enoyl-sn-glycerol 3-phosphate => 1,2-Diacyl-sn-glycerol (ditetradec-7-enoyl, n-C14:1) + Phosphate  (cytosol)
   Genes: k141_97_15
   MetaNetX MNXR102349

32. Diacylglycerol kinase (n-C14:1) (DAGK141)
   1,2-Diacyl-sn-glycerol (ditetradec-7-enoyl, n-C14:1) + ATP => ADP + H+ + 1,2-ditetradec-7-enoyl-sn-glycerol 3-phosphate  (cytosol)
   Genes: k141_327_18
   MetaNetX MNXR97093

33. Phosphatidylglycerol synthase (n-C14:1) (PGSA141)
   CDP-1,2-ditetradec-7-enoylglycerol + Glycerol 3-phosphate => CMP + H+ + Phosphatidylglycerophosphate (ditetradec-7-enoyl, n-C14:1)  (cytosol)
   Genes: k141_300_20
   MetaNetX MNXR102591

34. Phosphatidylglycerol phosphate phosphatase (n-C14:1) (PGPP141)
   H2O + Phosphatidylglycerophosphate (ditetradec-7-enoyl, n-C14:1) => Phosphatidylglycerol (ditetradec-7-enoyl, n-C14:1) + Phosphate  (cytosol)
   Genes: k141_784_29 or k141_97_15
   MetaNetX MNXR102562

35. Phosphatidylserine syntase (n-C14:1) (PSSA141)
   CDP-1,2-ditetradec-7-enoylglycerol + L-Serine => CMP + H+ + Phosphatidylserine (ditetradec-7-enoyl, n-C14:1)  (cytosol)
   Genes: k141_1777_66
   MetaNetX MNXR103268

36. Phosphatidylserine decarboxylase (n-C14:1) (PSD141)
   H+ + Phosphatidylserine (ditetradec-7-enoyl, n-C14:1) => CO2 + Phosphatidylethanolamine (ditetradec-7-enoyl, n-C14:1)  (cytosol)
   Genes: k141_184_41
   MetaNetX MNXR103231

37. Acylphosphatase (C14:1) (APH141)
   H2O + Tetradecanoyl-phosphate (n-C14:1) => 2 H+ + Phosphate + Tetradecenoate (n-C14:1)  (cytosol)
   Genes: k141_1184_38
   MetaNetX MNXR95878

38. 2-acyl-glycerophospho-ethanolamine acyltransferase (n-C14:1) (2AGPEAT141)
   2-Acyl-sn-glycero-3-phosphoethanolamine (n-C14:1) + ATP + Tetradecenoate (n-C14:1) => AMP + Phosphatidylethanolamine (ditetradec-7-enoyl, n-C14:1) + Diphosphate  (cytosol)
   Genes: k141_1584_38
   MetaNetX MNXR94759

39. 2-acyl-glycerophospho-glycerol acyltransferase (n-C14:1) (2AGPGAT141)
   2-Acyl-sn-glycero-3-phosphoglycerol (n-C14:1) + ATP + Tetradecenoate (n-C14:1) => AMP + Phosphatidylglycerol (ditetradec-7-enoyl, n-C14:1) + Diphosphate  (cytosol)
   Genes: k141_1584_38
   MetaNetX MNXR94773

40. Acyl-(acyl carrier protein):phosphate acyltransferase (C16:1) (ACPPAT161)
   H+ + Cis-hexadec-9-enoyl-[acyl-carrier protein] (n-C16:1) + Phosphate => Acyl carrier protein + Hexadecanoyl-phosphate (n-C16:1)  (cytosol)
   Genes: k141_1128_55 or (k141_1128_51 and k141_1128_55)
   MetaNetX MNXR95399

41. Acyl-phosphate:glycerol-3-phosphate acyltransferase (C16:1) (APG3PAT161)
   Glycerol 3-phosphate + Hexadecanoyl-phosphate (n-C16:1) => 1-hexadec-9-enoyl-sn-glycerol 3-phosphate + H+ + Phosphate  (cytosol)
   Genes: k141_297_20
   MetaNetX MNXR95873

42. 1-hexadec-7-enoyl-sn-glycerol 3-phosphate O-acyltransferase (n-C16:1) (AGPAT161), EC 2.3.1.51
   1-hexadec-9-enoyl-sn-glycerol 3-phosphate + Cis-hexadec-9-enoyl-[acyl-carrier protein] (n-C16:1) => Acyl carrier protein + 1,2-dihexadec-9-enoyl-sn-glycerol 3-phosphate  (cytosol)
   Genes: k141_1133_2
   MetaNetX MNXR95564

43. CDP-diacylglycerol synthetase (n-C16:1) (DASYN161), EC 2.7.7.41
   CTP + H+ + 1,2-dihexadec-9-enoyl-sn-glycerol 3-phosphate => CDP-1,2-dihexadec-9-enoylglycerol + Diphosphate  (cytosol)
   Genes: k141_1556_3 or k141_1713_40
   MetaNetX MNXR97159

44. CDP-Diacylglycerol pyrophostatase (n-C16:1) (CDAPPA161), EC 3.6.1.26
   CDP-1,2-dihexadec-9-enoylglycerol + H2O => CMP + 2 H+ + 1,2-dihexadec-9-enoyl-sn-glycerol 3-phosphate  (cytosol)
   Genes: k141_100_20
   MetaNetX MNXR96505

45. Phosphatidate phosphatase (n-C16:1) (PAPA161)
   H2O + 1,2-dihexadec-9-enoyl-sn-glycerol 3-phosphate => 1,2-Diacyl-sn-glycerol (dihexadec-9-enoyl, n-C16:1) + Phosphate  (cytosol)
   Genes: k141_97_15
   MetaNetX MNXR102353

46. Diacylglycerol kinase (n-C16:1) (DAGK161)
   1,2-Diacyl-sn-glycerol (dihexadec-9-enoyl, n-C16:1) + ATP => ADP + H+ + 1,2-dihexadec-9-enoyl-sn-glycerol 3-phosphate  (cytosol)
   Genes: k141_327_18
   MetaNetX MNXR97097

47. Phosphatidylglycerol synthase (n-C16:1) (PGSA161), EC 2.7.8.5
   CDP-1,2-dihexadec-9-enoylglycerol + Glycerol 3-phosphate => CMP + H+ + Phosphatidylglycerophosphate (dihexadec-9-enoyl, n-C16:1)  (cytosol)
   Genes: k141_300_20
   MetaNetX MNXR102594

48. Phosphatidylglycerol phosphate phosphatase (n-C16:1) (PGPP161), EC 3.1.3.27
   H2O + Phosphatidylglycerophosphate (dihexadec-9-enoyl, n-C16:1) => Phosphatidylglycerol (dihexadec-9-enoyl, n-C16:1) + Phosphate  (cytosol)
   Genes: k141_784_29 or k141_97_15
   MetaNetX MNXR102565

49. Phosphatidylserine syntase (n-C16:1) (PSSA161), EC 2.7.8.8
   CDP-1,2-dihexadec-9-enoylglycerol + L-Serine => CMP + H+ + Phosphatidylserine (dihexadec-9-enoyl, n-C16:1)  (cytosol)
   Genes: k141_1777_66
   MetaNetX MNXR103270

50. Phosphatidylserine decarboxylase (n-C16:1) (PSD161), EC 4.1.1.65
   H+ + Phosphatidylserine (dihexadec-9-enoyl, n-C16:1) => CO2 + Phosphatidylethanolamine (dihexadec-9enoyl, n-C16:1)  (cytosol)
   Genes: k141_184_41
   MetaNetX MNXR103233

51. Acylphosphatase (C16:1) (APH161)
   H2O + Hexadecanoyl-phosphate (n-C16:1) => 2 H+ + Hexadecenoate (n-C16:1) + Phosphate  (cytosol)
   Genes: k141_1184_38
   MetaNetX MNXR95880

52. 2-acyl-glycerophospho-ethanolamine acyltransferase (n-C16:1) (2AGPEAT161)
   2-Acyl-sn-glycero-3-phosphoethanolamine (n-C16:1) + ATP + Hexadecenoate (n-C16:1) => AMP + Phosphatidylethanolamine (dihexadec-9enoyl, n-C16:1) + Diphosphate  (cytosol)
   Genes: k141_1584_38
   MetaNetX MNXR94761

53. 2-acyl-glycerophospho-glycerol acyltransferase (n-C16:1) (2AGPGAT161)
   2-Acyl-sn-glycero-3-phosphoglycerol (n-C16:1) + ATP + Hexadecenoate (n-C16:1) => AMP + Phosphatidylglycerol (dihexadec-9-enoyl, n-C16:1) + Diphosphate  (cytosol)
   Genes: k141_1584_38
   MetaNetX MNXR94775

54. Aldose reductase (acetol) (ALR4x)
   Acetol cytosol + H+ + Nicotinamide adenine dinucleotide - reduced => (R)-Propane-1,2-diol + Nicotinamide adenine dinucleotide  (cytosol)
   Genes: k141_100_51
   MetaNetX MNXR95790

55. Glycerophosphodiester phosphodiesterase (Glycerophosphocholine) (GPDDA1), EC 3.1.4.2, 3.1.4.46
   Sn-Glycero-3-phosphocholine + H2O => Choline + Glycerol 3-phosphate + H+  (cytosol)
   Genes: k141_1305_8 or k141_304_17
   Rhea 16061, 16062; KEGG R01030; MetaNetX MNXR100410

56. Glycerol-3-phosphate acyltransferase (C12:0) (G3PAT120), EC 2.3.1.15
   Dodecanoyl-ACP (n-C12:0ACP) + Glycerol 3-phosphate => 1-dodecanoyl-sn-glycerol 3-phosphate + Acyl carrier protein  (cytosol)
   Genes: k141_1128_55 or k141_327_17 or (k141_1128_51 and k141_327_17)
   MetaNetX MNXR99854

57. Glycerol-3-phosphate acyltransferase (C14:1) (G3PAT141), EC 2.3.1.15
   Glycerol 3-phosphate + Cis-tetradec-7-enoyl-[acyl-carrier protein] (n-C14:1) => 1-tetradec-7-enoyl-sn-glycerol 3-phosphate + Acyl carrier protein  (cytosol)
   Genes: k141_327_17 or (k141_1128_51 and k141_327_17)
   MetaNetX MNXR99856

58. Glycerol-3-phosphate acyltransferase (C16:1) (G3PAT161), EC 2.3.1.15
   Glycerol 3-phosphate + Cis-hexadec-9-enoyl-[acyl-carrier protein] (n-C16:1) => 1-hexadec-9-enoyl-sn-glycerol 3-phosphate + Acyl carrier protein  (cytosol)
   Genes: k141_1128_55 or k141_327_17 or (k141_1128_51 and k141_327_17)
   MetaNetX MNXR99859

59. Glycerol 3 phosphate dehydrogenase  NAD (G3PD1ir), EC 1.1.1.8, 1.1.1.94
   Dihydroxyacetone phosphate + H+ + Nicotinamide adenine dinucleotide - reduced <=> Glycerol 3-phosphate + Nicotinamide adenine dinucleotide  (cytosol)
   Genes: k141_1292_55
   Rhea 11092, 11093; KEGG R00842; MetaNetX MNXR99876

60. Glycerol 3 phosphate dehydrogenase  menaquinone 7 (G3PD4)
   Glycerol 3-phosphate + Menaquinone 7 => Dihydroxyacetone phosphate + Menaquinol 7  (cytosol)
   Genes: k141_304_41
   MetaNetX MNXR99879

61. Phosphatidylglycerol synthase (n-C14:0) (PGSA140)
   CDP-1,2-ditetradecanoylglycerol + Glycerol 3-phosphate => CMP + H+ + Phosphatidylglycerophosphate (ditetradecanoyl, n-C14:0)  (cytosol)
   Genes: k141_300_20
   MetaNetX MNXR102590

62. Phosphatidylglycerol phosphate phosphatase (n-C14:0) (PGPP140)
   H2O + Phosphatidylglycerophosphate (ditetradecanoyl, n-C14:0) => Phosphatidylglycerol (ditetradecanoyl, n-C14:0) + Phosphate  (cytosol)
   Genes: k141_784_29 or k141_97_15
   MetaNetX MNXR102561

63. Phosphatidylglycerol synthase (n-C16:0) (PGSA160), EC 2.7.8.5
   CDP-1,2-dihexadecanoylglycerol + Glycerol 3-phosphate => CMP + H+ + Phosphatidylglycerophosphate (dihexadecanoyl, n-C16:0)  (cytosol)
   Genes: k141_300_20
   MetaNetX MNXR102592

64. Phosphatidylglycerol phosphate phosphatase (n-C16:0) (PGPP160), EC 3.1.3.27
   H2O + Phosphatidylglycerophosphate (dihexadecanoyl, n-C16:0) => Phosphatidylglycerol (dihexadecanoyl, n-C16:0) + Phosphate  (cytosol)
   Genes: k141_784_29 or k141_97_15
   MetaNetX MNXR102563

65. Phosphatidylglycerol synthase (n-C18:0) (PGSA180), EC 2.7.8.5
   CDP-1,2-dioctadecanoylglycerol + Glycerol 3-phosphate => CMP + H+ + Phosphatidylglycerophosphate (dioctadecanoyl, n-C18:0)  (cytosol)
   Genes: k141_300_20
   MetaNetX MNXR102595

66. Phosphatidylglycerol phosphate phosphatase (n-C18:0) (PGPP180), EC 3.1.3.27
   H2O + Phosphatidylglycerophosphate (dioctadecanoyl, n-C18:0) => Phosphatidylglycerol (dioctadecanoyl, n-C18:0) + Phosphate  (cytosol)
   Genes: k141_784_29 or k141_97_15
   MetaNetX MNXR102566

67. Phosphatidylglycerol synthase (n-C18:1) (PGSA181), EC 2.7.8.5
   CDP-1,2-dioctadec-11-enoylglycerol + Glycerol 3-phosphate => CMP + H+ + Phosphatidylglycerophosphate (dioctadec-11-enoyl, n-C18:1)  (cytosol)
   Genes: k141_300_20
   MetaNetX MNXR102596

68. Phosphatidylglycerol phosphate phosphatase (n-C18:1) (PGPP181), EC 3.1.3.27
   H2O + Phosphatidylglycerophosphate (dioctadec-11-enoyl, n-C18:1) => Phosphatidylglycerol (dioctadec-11-enoyl, n-C18:1) + Phosphate  (cytosol)
   Genes: k141_784_29 or k141_97_15
   MetaNetX MNXR102567

69. Glycerophosphodiester phosphodiesterase (Glycerophosphocholine) (GPDDA1pp), EC 3.1.4.2, 3.1.4.46
   Sn-Glycero-3-phosphocholine + H2O => Choline + Glycerol 3-phosphate + H+  (periplasm)
   Genes: k141_1305_8
   Rhea 16061, 16062; KEGG R01030; MetaNetX MNXR100410

70. Glycerophosphodiester phosphodiesterase (Glycerophosphoserine) (GPDDA3), EC 3.1.4.46
   Glycerophosphoserine + H2O => Glycerol 3-phosphate + H+ + L-Serine  (cytosol)
   Genes: k141_1305_8 or k141_304_17
   Rhea 29875, 29876; MetaNetX MNXR100412

71. Glycerophosphodiester phosphodiesterase (Glycerophosphoserine) (GPDDA3pp), EC 3.1.4.46
   Glycerophosphoserine + H2O => Glycerol 3-phosphate + H+ + L-Serine  (periplasm)
   Genes: k141_1305_8
   Rhea 29875, 29876; MetaNetX MNXR100412

72. Glycerophosphodiester phosphodiesterase (Glycerophosphoinositol) (GPDDA5), EC 3.1.4.44
   Sn-Glycero-3-phospho-1-inositol + H2O => Glycerol 3-phosphate + H+ + Myo-Inositol  (cytosol)
   Genes: k141_1305_8 or k141_304_17
   Rhea 16501, 16502; KEGG R01193; MetaNetX MNXR100414

73. Glycerophosphodiester phosphodiesterase (Glycerophosphoinositol) (GPDDA5pp), EC 3.1.4.44
   Sn-Glycero-3-phospho-1-inositol + H2O => Glycerol 3-phosphate + H+ + Myo-Inositol  (periplasm)
   Genes: k141_1305_8
   Rhea 16501, 16502; KEGG R01193; MetaNetX MNXR100414

74. Lysophospholipase L2 (2-acylglycerophosphotidate, n-C12:0) (LPLIPAL2A120), EC 3.1.1.5
   2-dodecanoyl-sn-glycerol 3-phosphate + H2O => Dodecanoate (n-C12:0) + Glycerol 3-phosphate + 2 H+  (cytosol)
   Genes: k141_548_57
   MetaNetX MNXR101162

75. Lysophospholipase L2 (2-acylglycerophosphotidate, n-C14:1) (LPLIPAL2A141), EC 3.1.1.5
   2-tetradec-7-enoyl-sn-glycerol 3-phosphate + H2O => Glycerol 3-phosphate + 2 H+ + Tetradecenoate (n-C14:1)  (cytosol)
   Genes: k141_548_57
   MetaNetX MNXR101164

76. Lysophospholipase L2 (2-acylglycerophosphotidate, n-C16:1) (LPLIPAL2A161)
   2-hexadec-9-enoyl-sn-glycerol 3-phosphate + H2O => Glycerol 3-phosphate + 2 H+ + Hexadecenoate (n-C16:1)  (cytosol)
   Genes: k141_548_57
   MetaNetX MNXR101166

77. Lysophospholipase L2 (2-acylglycerophosphoethanolamine, n-C12:0) (LPLIPAL2E120)
   2-Acyl-sn-glycero-3-phosphoethanolamine (n-C12:0) + H2O => Dodecanoate (n-C12:0) + Sn-Glycero-3-phosphoethanolamine + H+  (cytosol)
   Genes: k141_548_57
   MetaNetX MNXR101183

78. Glycerophosphodiester phosphodiesterase (Glycerophosphoethanolamine) (GPDDA2), EC 3.1.4.2, 3.1.4.46
   Sn-Glycero-3-phosphoethanolamine + H2O => Ethanolamine + Glycerol 3-phosphate + H+  (cytosol)
   Genes: k141_1305_8 or k141_304_17
   Rhea 29319, 29320; KEGG R01470; MetaNetX MNXR100411

79. Lysophospholipase L2 (2-acylglycerophosphoethanolamine, n-C14:1) (LPLIPAL2E141)
   2-Acyl-sn-glycero-3-phosphoethanolamine (n-C14:1) + H2O => Sn-Glycero-3-phosphoethanolamine + H+ + Tetradecenoate (n-C14:1)  (cytosol)
   Genes: k141_548_57
   MetaNetX MNXR101185

80. Lysophospholipase L2 (2-acylglycerophosphoethanolamine, n-C16:1) (LPLIPAL2E161)
   2-Acyl-sn-glycero-3-phosphoethanolamine (n-C16:1) + H2O => Sn-Glycero-3-phosphoethanolamine + H+ + Hexadecenoate (n-C16:1)  (cytosol)
   Genes: k141_548_57
   MetaNetX MNXR101187

81. Lysophospholipase L2 (2-acylglycerophosphoglycerol, n-C12:0) (LPLIPAL2G120)
   2-Acyl-sn-glycero-3-phosphoglycerol (n-C12:0) + H2O => Dodecanoate (n-C12:0) + Glycerophosphoglycerol + H+  (cytosol)
   Genes: k141_548_57
   MetaNetX MNXR101190

82. Glycerophosphodiester phosphodiesterase (Glycerophosphoglycerol) (GPDDA4), EC 3.1.4.46
   Glycerophosphoglycerol + H2O => Glycerol 3-phosphate + Glycerol + H+  (cytosol)
   Genes: k141_1305_8 or k141_304_17
   MetaNetX MNXR100413